One subsystem of 698952.3 (emmamglass/bacterialvaginosis_interactions), a genome-scale metabolic model of Gardnerella vaginalis 0288E: 15 reactions and 18 genes.
The model file names no subsystems; reactions are grouped by the subsystem or pathway that their identifiers have in BiGG, VMH, KEGG or MetaCyc, so a group may be only a fragment of its pathway.
Gene identifiers with a prefix, such as lrs:PX52LOC_03356, appear to be sequence matches in KEGG and can belong to other species.

1. Lactose galactohydrolase, EC 3.2.1.108
   beta-Lactose + H2O <-> beta D-Galactose + ALPHA-D-GLUCOSE  (cytosol)
   Genes: lrs:PX52LOC_03356 or gvh:HMPREF9231_1385 or alus:STSP2_02529 or bbp:BBPR_0482

2. Sucrose Alpha-Glucohydrolase, EC 3.2.1.10, 3.2.1.20, 3.2.1.26
   Sucrose + H2O <-> D-Fructose + ALPHA-D-GLUCOSE  (cytosol)
   Genes: aft:BBF96_01660 or bpsc:BBPC_1736 or ane:AN27039_2097 or gvh:HMPREF9231_0082 or bfr:BF1397

3. Melibiose Galactohydrolase, EC 3.2.1.22
   Melibiose + H2O <-> alpha-D-Galactose + ALPHA-D-GLUCOSE  (cytosol)
   Genes: bcor:BCOR_0138

4. R06070, EC 3.2.1.-, 3.2.1.22
   Melitose + H2O <-> Sucrose + alpha-D-Galactose  (cytosol)
   Genes: bcor:BCOR_0138

5. R03634, EC 3.2.1.22
   Stachyose + H2O <-> Melitose + alpha-D-Galactose  (cytosol)
   Genes: bcor:BCOR_0138

6. 4-epimerase, EC 5.1.3.2
   UDP-glucose <-> UDP-galactose  (cytosol)
   Genes: con:TQ29_09885 or gvg:HMPREF0421_21174

7. UDPglucose:alpha-D-galactose-1-phosphate uridylyltransferase, EC 2.7.7.12
   UDP-glucose + D-Galactose 1-phosphate <-> UDP-galactose + Glucose-1-phosphate  (cytosol)
   Genes: gvh:HMPREF9231_0356 or gvh:HMPREF9231_0439

8. UDP-D-galactopyranose furanomutase, EC 5.4.99.9
   UDP-galactose <-> UDP-D-galacto-1,4-furanose  (cytosol)
   Genes: gvg:HMPREF0421_20414 or lacy:A4V08_23345

9. Manninotriose Galactohydrolase, EC 3.2.1.22
   Manninotriose + H2O <-> Galactose + Melibiose  (cytosol)
   Genes: bcor:BCOR_0138

10. Galactosylglycerol Galactohydrolase, EC 3.2.1.22
   Galactosylglycerol + H2O <-> Glycerol + Galactose  (cytosol)
   Genes: bcor:BCOR_0138

11. Melibiitol Galactohydrolase, EC 3.2.1.22
   Melibiitol + H2O <-> Sorbitol + Galactose  (cytosol)
   Genes: bcor:BCOR_0138

12. Epimelibiose Galactohydrolase, EC 3.2.1.22
   Epimelibiose + H2O <-> D-Mannose + Galactose  (cytosol)
   Genes: bcor:BCOR_0138

13. 3-O-Alpha-D-Galactosyl-1D-Myo-Inositol Galactohydrolase, EC 3.2.1.22
   Galactinol + H2O <-> L-Inositol + Galactose  (cytosol)
   Genes: bcor:BCOR_0138

14. ATP:D-galactose 1-phosphotransferase, EC 2.7.1.6
   ATP + Galactose <-> ADP + H+ + D-Galactose 1-phosphate  (cytosol)
   Genes: gvg:HMPREF0421_21182

15. Protein-N(pai)-phosphohistidine:sugar N(pai)-phosphotransferase, EC 2.7.1.69
   beta-Lactose + Protein N-pros-phosphohistidine <-> Lactose-6-phosphate + Protein histidine  (cytosol)
   Genes: erm:EYR00_14535

Genes: gvh:HMPREF9231_0356, gvh:HMPREF9231_0439, aft:BBF96_01660, bpsc:BBPC_1736, ane:AN27039_2097, gvh:HMPREF9231_0082, bfr:BF1397, gvg:HMPREF0421_20414, lacy:A4V08_23345, lrs:PX52LOC_03356, gvh:HMPREF9231_1385, alus:STSP2_02529, bbp:BBPR_0482, con:TQ29_09885, gvg:HMPREF0421_21174, bcor:BCOR_0138, gvg:HMPREF0421_21182, erm:EYR00_14535

Subsystem: Galactose metabolism